One subsystem of Lactobacillus plantarum strain S11T3E (Tjmoutinho/Lactobacillus), a genome-scale metabolic model of Lactiplantibacillus plantarum: 7 reactions and 8 genes.
The model file names no subsystems; reactions are grouped by the subsystem or pathway that their identifiers have in BiGG, VMH, KEGG or MetaCyc, so a group may be only a fragment of its pathway.

reaction | equation | compartment | EC | gene rule | PMID
L-Tyrosine:2-oxoglutarate aminotransferase | 2-Oxoglutarate + L-Tyrosine <-> L-Glutamate + p-hydroxyphenylpyruvate | cytosol | 2.6.1.1, 2.6.1.5, 2.6.1.57 | (1590_._480_._peg_._111 or 1590_._480_._peg_._112 or 1590_._480_._peg_._1592 or 1590_._480_._peg_._1738 or 1590_._480_._peg_._1989 or 1590_._480_._peg_._3022 or 1590_._480_._peg_._3024) or 1590_._480_._peg_._519 | -
rxn03397_c | S-Adenosyl-L-methionine + 2-Octaprenyl-6-methoxy-1,4-benzoquinone -> S-Adenosyl-homocysteine + H+ + 2-Octaprenyl-3-methyl-6-methoxy-1,4-benzoquinone | cytosol | 2.1.1.201 | - | -
2-Octaprenyl-3-methyl-6-methoxy-1,4-benzoquinone ,NADPH2:oxygen oxidoreductase | NADPH + O2 + H+ + 2-Octaprenyl-3-methyl-6-methoxy-1,4-benzoquinone -> H2O + NADP + 2-Octaprenyl-3-methyl-5-hydroxy-6-methoxy-1,4-benzoquinone | cytosol | 1.14.13.- | - | -
3-demethylubiquinone-9 3-o-methyltransferase | S-Adenosyl-L-methionine + 2-Octaprenyl-3-methyl-5-hydroxy-6-methoxy-1,4-benzoquinone -> S-Adenosyl-homocysteine + H+ + Ubiquinone-8 | cytosol | 2.1.1.64 | - | -
S-adenosyl-L-methionine:3-(all-trans-octaprenyl)benzene-1,2-diol 2-O-methyltransferase | S-Adenosyl-L-methionine + 2-Octaprenyl-6-hydroxyphenol -> S-Adenosyl-homocysteine + H+ + 2-Octaprenyl-6-methoxyphenol | cytosol | 2.1.1.222 | - | -
all-trans-octaprenyl-diphosphate:4-hydroxybenzoate 3-octaprenyltransferase | 4-Hydroxybenzoate + Farnesylfarnesylgeraniol -> PPi + H+ + 3-Octaprenyl-4-hydroxybenzoate | cytosol | 2.5.1.-, 2.5.1.39 | - | -
3-octaprenyl-4-hydroxybenzoate carboxy-lyase | H+ + 3-Octaprenyl-4-hydroxybenzoate -> CO2 + 2-Octaprenylphenol | cytosol | 4.1.1.- | - | -

Genes: 1590_._480_._peg_._111, 1590_._480_._peg_._112, 1590_._480_._peg_._1592, 1590_._480_._peg_._1738, 1590_._480_._peg_._1989, 1590_._480_._peg_._3022, 1590_._480_._peg_._3024, 1590_._480_._peg_._519

Subsystem: Ubiquinone and other terpenoid-quinone biosynthesis